Alanine and Aspartate Metabolism in an organism or community that the file does not name
Subsystem of iCTH669 (maranasgroup/ctRBA), a genome-scale metabolic model of an organism or community that the file does not name. It holds 5 reactions and 12 genes.
The model file names no subsystems; reactions are grouped by the subsystem or pathway that their identifiers have in BiGG, VMH, KEGG or MetaCyc, so a group may be only a fragment of its pathway.

1. Alanine racemase (ALAR), EC 5.1.1.1
   L Alanine c → D Alanine c  (cytosol)
   Genes: GenBank_alanine_racemase_Clo1313_0288 or GenBank_alanine_racemase_domain_protein_Clo1313_1429

2. Aspartyl-tRNA(Asn) amidotransferase (ASNTRAT), EC 6.3.5.6
   asptrnaasn_c + ATP_c + L Glutamine c + H2O_c → ADP_c + Asn tRNAAsn c + L Glutamate c + H plus c + Phosphate_c  (cytosol)
   Genes: (GenBank_glutamyl__tRNAGln_amidotransferase,_C_subunit_Clo1313_1181 and GenBank_glutamyl__tRNAGln_amidotransferase,_A_subunit_Clo1313_1182 and GenBank_glutamyl__tRNAGln_amidotransferase,_B_subunit_Clo1313_1183) or (GenBank_glutamyl__tRNAGln_amidotransferase,_A_subunit_Clo1313_2305 and GenBank_glutamyl__tRNAGln_amidotransferase,_B_subunit_Clo1313_2304 and GenBank_glutamyl__tRNAGln_amidotransferase,_C_subunit_Clo1313_2306)

3. Aspartate transaminase (ASPTA), EC 2.6.1.1
   L Glutamate c + Oxaloacetate_c → 2 Oxoglutarate c + L Aspartate c  (cytosol)
   Genes: GenBank_aminotransferase_class_I_and_II_Clo1313_1467 or GenBank_aminotransferase_class_I_and_II_Clo1313_1657

4. Asparagine synthetase (ASNS2), EC 6.3.1.1, 6.3.5.4
   L Aspartate c + ATP_c + NH3_c → AMP_c + L Asparagine c + H plus c + PPi_c  (cytosol)
   Genes: GenBank_aspartate/ammonia_ligase_Clo1313_2163 or GenBank_asparagine_synthase_glutamine__hydrolyzing_Clo1313_1681

5. Asparagine synthase (glutamine-hydrolysing) (ASNS1), EC 6.3.5.4
   L Aspartate c + ATP_c + L Glutamine c + H2O_c → AMP_c + L Asparagine c + L Glutamate c + H plus c + PPi_c  (cytosol)
   Genes: GenBank_asparagine_synthase_glutamine__hydrolyzing_Clo1313_1681 or GenBank_aspartate/ammonia_ligase_Clo1313_2163